Organism: Bos taurus
Category: Metabolic
Propagated by homology from PW042983

Summary:
A triglyceride (TG, triacylglycerol, TAG, or triacylglyceride) is an ester derived from glycerol and three fatty acids. Triglycerides are the main constituents of body fat in humans and other animals, as well as vegetable fat. They are also present in the blood to enable the bidirectional transference of adipose fat and blood glucose from the liver, and are a major component of human skin oils. (Wikipedia) De novo biosynthesis of triglycerides is also known as the phosphatidic acid pathway, and it is mainly associated with the liver and adipose tissue. All membrane-localized enzymes are coloured dark green in the image. First, dihydroxyacetone phosphate (or glycerone phosphate) from glycolysis is used by the cytosolic enzyme glycerol-3-phosphate dehydrogenase [NAD(+)] to synthesize sn-glycerol 3-phosphate. Second, the mitochondrial outer membrane enzyme glycerol-3-phosphate acyltransferase esterifies an acyl-group to the sn-1 position of sn-glycerol 3-phosphate to form 1-acyl-sn-glycerol 3-phosphate (lysophosphatidic acid or LPA). The next three steps are localized to the endoplasmic reticulum membrane. The enzyme 1-acyl-sn-glycerol-3-phosphate acyltransferase converts LPA into phosphatidic acid (1,2-diacyl-sn-glycerol 3-phosphate) by esterifying an acyl-group to the sn-2 position of the glycerol backbone. Next, magnesium-dependent phosphatidate phosphatase catalyzes the conversion of phosphatidic acid into diacylglycerol. Last, the enzyme diacylglycerol O-acyltransferase synthesizes triacylglycerol from diacylglycerol and a fatty acyl-CoA.

Proteins:
Glycerol-3-phosphate dehydrogenase [NAD(+)], cytoplasmic (GPD1, Q5EA88)

Metabolites:
Anteisopentacosanoyl-CoA; Coenzyme A; DG(i-22:0/a-25:0/0:0); Dihydroxyacetone phosphate; Glycerol 3-phosphate; Hydrogen Ion; Isodocosanoyl-CoA; LysoPA(i-22:0/0:0); NAD; NADH; PA(i-22:0/a-25:0); Phosphate; Stearoyl-CoA; TG(i-22:0/a-25:0/18:0); Water

Reactions among these elements:
1. Dihydroxyacetone phosphate + NADH => Glycerol 3-phosphate + NAD; catalysed by Glycerol-3-phosphate dehydrogenase [NAD(+)], cytoplasmic (GPD1)
2. Isodocosanoyl-CoA + Glycerol 3-phosphate => Coenzyme A + LysoPA(i-22:0/0:0); catalysed by Glycerol-3-phosphate acyltransferase (GNPAT)
3. LysoPA(i-22:0/0:0) + Anteisopentacosanoyl-CoA => Coenzyme A + PA(i-22:0/a-25:0); catalysed by 1-Acyl-sn-glycerol-3-phosphate acyltransferase
4. PA(i-22:0/a-25:0) + Water => DG(i-22:0/a-25:0/0:0) + Phosphate; catalysed by Phosphatidate phosphatase
5. DG(i-22:0/a-25:0/0:0) + Stearoyl-CoA => TG(i-22:0/a-25:0/18:0) + Coenzyme A; catalysed by Diacylglycerol O-acyltransferase

Pathway: De Novo Triacylglycerol Biosynthesis TG(i-22:0/a-25:0/18:0) (PW167073)